Cardiolipin Biosynthesis CL(8:0/12:0/i-17:0/a-25:0) (SMP0305341)

Organism: Mus musculus
Category: Metabolite Pathway / Metabolic

Description:
Cardiolipin (CL) is an important component of the inner mitochondrial membrane where it constitutes about 20% of the total lipid composition. It is essential for the optimal function of numerous enzymes that are involved in mitochondrial energy metabolism (Wikipedia). Cardiolipin biosynthesis occurs mainly in the mitochondria, but there also exists an alternative synthesis route for CDP-diacylglycerol that takes place in the endoplasmic reticulum. This second route may supplement this pathway. All membrane-localized enzymes are coloured dark green in the image. First, dihydroxyacetone phosphate (or glycerone phosphate) from glycolysis is used by the cytosolic enzyme glycerol-3-phosphate dehydrogenase [NAD(+)] to synthesize sn-glycerol 3-phosphate. Second, the mitochondrial outer membrane enzyme glycerol-3-phosphate acyltransferase esterifies an acyl-group to the sn-1 position of sn-glycerol 3-phosphate to form 1-acyl-sn-glycerol 3-phosphate (lysophosphatidic acid or LPA). Third, the enzyme 1-acyl-sn-glycerol-3-phosphate acyltransferase converts LPA into phosphatidic acid (PA or 1,2-diacyl-sn-glycerol 3-phosphate) by esterifying an acyl-group to the sn-2 position of the glycerol backbone. PA is then transferred to the inner mitochondrial membrane to continue cardiolipin synthesis. Fourth, magnesium-dependent phosphatidate cytidylyltransferase catalyzes the conversion of PA into CDP-diacylglycerol. Fifth, CDP-diacylglycerol--glycerol-3-phosphate 3-phosphatidyltransferase synthesizes phosphatidylglycerophosphate (PGP). Sixth, phosphatidylglycerophosphatase and protein-tyrosine phosphatase dephosphorylates PGP to form phosphatidylglycerol (PG). Last, cardiolipin synthase catalyzes the synthesis of cardiolipin by transferring a phosphatidyl group from a second CDP-diacylglycerol to PG. It requires a divalent metal cation cofactor.

References:
PMID 3027100, PMID 3755721, PMID 3015943, PMID 1721057, PMID 16682971, PMID 16141072